Starch and sucrose metabolism in Enterococcus faecalis B2207
Subsystem of AGORA2 Enterococcus faecalis B2207, a genome-scale metabolic model of Enterococcus faecalis B2207, version 2.01. It holds 10 reactions and 11 genes.

reaction | equation | compartment | EC | gene rule | PMID
BGLA: 1,4-beta-D-Glucan glucohydrolase | cellobiose + H2O → 2 D-glucose | cytosol | 3.2.1.21 | S9Q_RS10460 or S9Q_RS09055 or S9Q_RS07860 or S9Q_RS09030 | -
MADGBG: beta-glucosidase (methyl-alpha-D-glucoside) | H2O + alpha-Methyl-D-glucoside ⇌ D-glucose + methanol | cytosol | 3.2.1.21 | S9Q_RS07860 or S9Q_RS09030 or S9Q_RS09055 or S9Q_RS10460 | -
MBDGBG: beta-glucosidase | H2O + beta-Methylglucoside ⇌ D-glucose + methanol | cytosol | 3.2.1.21 | S9Q_RS09030 or S9Q_RS07860 or S9Q_RS09055 or S9Q_RS10460 | -
MLTP4: Maltose phosphorylase | Maltose + phosphate ⇌ beta D-Glucose 1-phosphate + D-glucose | cytosol | 2.4.1.8 | S9Q_RS07540 and unknown gene | -
TREGLUDR2: alpha,alpha-Trehalose:orthophosphate beta-D-glucosyltransferase | phosphate + Trehalose ⇌ beta D-Glucose 1-phosphate + D-glucose | cytosol | 2.4.1.64 | S9Q_RS07540 and unknown gene | -
FFSD: beta-fructofuranosidase | H2O + Sucrose 6-phosphate → D-Fructose + D-Glucose 6-phosphate | cytosol | 3.2.1.26 | - | -
TRE6PPGT: trehalose 6-phosphate:phosphate b-D-glucosyltransferase | phosphate + alpha,alpha-Trehalose 6-phosphate ⇌ D-Glucose 1-phosphate + D-Glucose 6-phosphate | cytosol | 2.4.1.216 | S9Q_RS16650 | -
MALT: Alpha-Glucosidase | H2O + Maltose → 2 D-glucose | cytosol | 3.2.1.20 | S9Q_RS09580 or S9Q_RS11535 | -
MALT6PH: maltose-6-phosphate hydrolase | H2O + Maltose 6-phosphate → D-Glucose 6-phosphate + D-glucose | cytosol | 3.2.1.122 | - | -
MALTATr: maltose O-acetyltransferase | Acetyl-CoA + Maltose ⇌ Acetyl-maltose + CoA | cytosol | 2.3.1.79 | S9Q_RS15735 or S9Q_RS08175 or S9Q_RS04495 | -

Genes: S9Q_RS10460, S9Q_RS09055, S9Q_RS07860, S9Q_RS09030, S9Q_RS09580, S9Q_RS11535, S9Q_RS15735, S9Q_RS08175, S9Q_RS04495, S9Q_RS07540, S9Q_RS16650